1437453.6 (emmamglass/ProbioticsAndWomensHealth): Starch and sucrose metabolism
Organism: Streptomyces leeuwenhoekii
19 reactions and 54 genes.
The model file names no subsystems; reactions are grouped by the subsystem or pathway that their identifiers have in BiGG, VMH, KEGG or MetaCyc, so a group may be only a fragment of its pathway.
Identifiers like ptu:PTUN_a1221 are KEGG genes, often of other species, which seem to stand in for this genome's matching genes.

1. beta-D-Glucose 1-phosphate 1,6-phosphomutase (rxn01967_c), EC 5.4.2.6
   beta-D-Glucose 1-phosphate <-> beta-D-Glucose 6-phosphate  (cytosol)
   Genes: ptu:PTUN_a1221 or mye:AB431_06855

2. D-Glucoside glucohydrolase (rxn06403_c), EC 3.2.1.21
   D-Glucoside + H2O <-> D-Glucose + ROH  (cytosol)
   Genes: sle:sle_61080 or lxy:O159_27230 or sle:sle_60470 or sle:sle_59070 or sle:sle_66530 or cai:Caci_3845 or mfol:DXT68_14260 or samb:SAM23877_1082 or cphy:B5808_14730 or sle:sle_44450 or sle:sle_13970 or sle:sle_19980 or now:GBF35_11770 or sle:sle_66560 or cmi:CMM_0299 or sle:sle_04070 or sle:sle_61750 or sle:sle_44400 or pfla:Pflav_048140 or sle:sle_04120 or noa:BKM31_32915

3. Alpha,Alpha-Trehalase (Vacuolar) (rxn30442_c), EC 3.2.1.28
   TRHL + H2O <-> 2 D-Glucose  (cytosol)
   Genes: msv:Mesil_0668 or obt:OPIT5_01105 or mthn:4412656_03557

4. Cellobiose Glucohydrolase (rxn33580_c), EC 3.2.1.21
   CELB + H2O <-> 2 beta-D-Glucose  (cytosol)
   Genes: sle:sle_61080 or lxy:O159_27230 or sle:sle_60470 or sle:sle_59070 or sle:sle_66530 or cai:Caci_3845 or mfol:DXT68_14260 or samb:SAM23877_1082 or cphy:B5808_14730 or sle:sle_44450 or sle:sle_13970 or sle:sle_19980 or now:GBF35_11770 or sle:sle_66560 or cmi:CMM_0299 or sle:sle_04070 or sle:sle_61750 or sle:sle_44400 or pfla:Pflav_048140 or sle:sle_04120 or noa:BKM31_32915

5. maltose glucohydrolase (rxn32595_c), EC 3.2.1.20
   Maltose + H2O <-> 2 ALPHA-D-GLUCOSE  (cytosol)
   Genes: gwc:GWCH70_0704 or sna:Snas_3307 or dco:SAMEA4475696_1400 or led:BBK82_32075 or lpil:LIP_2533 or sle:sle_34750 or sle:sle_57030 or sle:sle_49300

6. R06088 (rxn28256_c), EC 3.2.1.20, 3.2.1.26, 3.2.1.48
   H2O + Sucrose <-> FRUCTOSE + ALPHA-D-GLUCOSE  (cytosol)
   Genes: gwc:GWCH70_0704 or sna:Snas_3307 or dco:SAMEA4475696_1400 or led:BBK82_32075 or lpil:LIP_2533 or sle:sle_34750 or sle:sle_57030 or sle:sle_49300

7. Maltose-6'-phosphate 6-phosphoglucohydrolase (rxn15075_c), EC 3.2.1.122
   H2O + maltose-6-phosphate <-> ALPHA-D-GLUCOSE + 6-O-phosphonato-alpha-D-glucopyranose  (cytosol)
   Genes: elp:P12B_c3817

8. Alpha,Alpha-Trehalose-6-Phosphate Phosphoglucohydrolase (rxn15073_c), EC 3.2.1.122
   H2O + Trehalose 6-phosphate <-> ALPHA-D-GLUCOSE + 6-O-phosphonato-alpha-D-glucopyranose  (cytosol)
   Genes: elp:P12B_c3817

9. Alpha,Alpha-Trehalose:Orthophosphate Beta-D-Glucosyltransferase (rxn15360_c), EC 2.4.1.64
   beta-D-Glucose 1-phosphate + ALPHA-D-GLUCOSE -> Phosphate + TRHL  (cytosol)
   Genes: sle:sle_04920

10. R06228 (rxn38812_c), EC 3.1.3.12
   Trehalose 6-phosphate + H2O <-> Phosphate + TRHL  (cytosol)
   Genes: sle:sle_39080 or nod:FOH10_28950 or sur:STAUR_1866 or miz:BAB75_03510 or nfa:NFA_4460

11. rxn11965 (rxn11965_c), EC 2.7.1.69
   TRHL + Protein N-pros-phosphohistidine <-> Trehalose 6-phosphate + Protein histidine  (cytosol)
   Genes: scw:TU94_05700

12. Udpglucose:D-Glucose-6-Phosphate 1-Alpha-D-Glucosyltransferase, Nucleus (rxn35505_c), EC 2.4.1.15
   UDP-glucose + 6-O-phosphonato-alpha-D-glucopyranose <-> UDP + Trehalose 6-phosphate  (cytosol)
   Genes: sle:sle_39090

13. Protein-N(pai)-phosphohistidine:sugar N(pai)-phosphotransferase (rxn15449_c), EC 2.7.1.69
   Maltose + Protein N-pros-phosphohistidine <-> maltose-6-phosphate + Protein histidine  (cytosol)
   Genes: scw:TU94_05700

14. Maltose alpha-D-glucosylmutase (rxn15226_c), EC 5.4.99.16
   Maltose <-> TRHL  (cytosol)
   Genes: sle:sle_22150 or sle:sle_65340

15. Hexokinase (rxn38344_c), EC 2.7.1.1, 2.7.1.4
   ATP + FRUCTOSE <-> ADP + H+ + 6-O-phosphonato-beta-D-fructofuranose  (cytosol)
   Genes: sle:sle_51860

16. 1,4-alpha-D-Glucan:orthophosphate alpha-D-glucosyltransferase (rxn31426_c), EC 2.4.1.1
   Amylose + Glucose-1-phosphate <-> Phosphate + Starch  (cytosol)
   Genes: sauo:BV401_14180 or sle:sle_22120 or sle:sle_45660

17. ATP:alpha-maltose 1-phosphotransferase (rxn16792_c), EC 2.7.1.175
   ATP + Maltose <-> 4-O-alpha-D-glucopyranosyl-1-O-phosphonato-alpha-D-glucopyranose + ADP + H+  (cytosol)
   Genes: bcv:Bcav_1335 or sle:sle_65330 or sle:sle_22160

18. UDP glucuronic epimerase (rxn38824_c), EC 5.1.3.6
   UDPglucuronate <-> UDPgalacturonate  (cytosol)
   Genes: deo:CAY53_10930

19. Adenosine Diphosphate Glucose Pyrophosphorylase (rxn19776_c), EC 2.7.7.27
   ATP + Glucose-1-phosphate -> ADPglucose + PPi  (cytosol)
   Genes: scw:TU94_30240

Genes: ptu:PTUN_a1221, mye:AB431_06855, sle:sle_61080, lxy:O159_27230, sle:sle_60470, sle:sle_59070, sle:sle_66530, cai:Caci_3845, mfol:DXT68_14260, samb:SAM23877_1082, cphy:B5808_14730, sle:sle_44450, sle:sle_13970, sle:sle_19980, now:GBF35_11770, sle:sle_66560, cmi:CMM_0299, sle:sle_04070, sle:sle_61750, sle:sle_44400, pfla:Pflav_048140, sle:sle_04120, noa:BKM31_32915, msv:Mesil_0668, obt:OPIT5_01105, mthn:4412656_03557, gwc:GWCH70_0704, sna:Snas_3307, dco:SAMEA4475696_1400, led:BBK82_32075, lpil:LIP_2533, sle:sle_34750, sle:sle_57030, sle:sle_49300, sauo:BV401_14180, sle:sle_22120, sle:sle_45660, sle:sle_39080, nod:FOH10_28950, sur:STAUR_1866, miz:BAB75_03510, nfa:NFA_4460, bcv:Bcav_1335, sle:sle_65330, sle:sle_22160, deo:CAY53_10930, sle:sle_51860, scw:TU94_05700, elp:P12B_c3817, sle:sle_04920, scw:TU94_30240, sle:sle_22150, sle:sle_65340, sle:sle_39090